Methionine and cysteine metabolism in Bacillus thuringiensis serovar huazhongensis BGSC 4BD1
Subsystem of AGORA2 Bacillus thuringiensis serovar huazhongensis BGSC 4BD1, a genome-scale metabolic model of Bacillus thuringiensis serovar huazhongensis BGSC 4BD1, version 2.01. It holds 29 reactions and 37 genes.

reaction | equation | compartment | EC | gene rule | PMID
HKMPPI: 2-Hydroxy-3-keto-5-methylthiopentenyl-1-phosphate isomerase | 2-Hydroxy-3-keto-5-methylthiopentenyl-1-phosphate → 2,3-diketo-5-methylthio-1-phosphopentane | cytosol | 5.3.2.5 | BTHUR0011_RS19355 | -
DKMPPD3: Acireductone Synthase (Homo Sapiens) | 2,3-diketo-5-methylthio-1-phosphopentane + Water → 1,2-Dihydroxy-5-(Methylthio)Pent-1-En-3-One + proton + hydrogenphosphate | cytosol | - | BTHUR0011_RS19350 | -
DKMPPD2: Acireductone Dixoygenase 1 (Homo Sapiens) | 1,2-Dihydroxy-5-(Methylthio)Pent-1-En-3-One + O2 → 2-keto-4-methylthiobutyrate + Formate + proton | cytosol | - | BTHUR0011_RS19340 | -
UNK3: 2-keto-4-methylthiobutyrate transamination | 2-keto-4-methylthiobutyrate + L-glutamate → 2-Oxoglutarate + L-methionine | cytosol | 2.6.1.5, 2.6.1.57 | BTHUR0011_RS19360 | -
METAT: Methionine Adenosyltransferase | ATP + Water + L-methionine → S-Adenosyl-L-methionine + hydrogenphosphate + Diphosphate | cytosol | 2.5.1.6 | BTHUR0011_RS23145 | -
5MTHCYST: Methyltransferase | 5 Methyltetrahydropteroyltri L glutamate + S-Adenosyl-L-homocysteine + proton ⇌ S-Adenosyl-L-methionine + Tetrahydropteroyltri L glutamate | cytosol | 2.1.1.- | BTHUR0011_RS19530 | -
AMETDNAMT: S-Adenosyl-L-methionine DNA cytosine-5--methyltransferase | S-Adenosyl-L-methionine + DNA cytosine → S-Adenosyl-L-homocysteine + DNA 5-methylcytosine + proton | cytosol | - | BTHUR0011_RS21085 | -
AHCYSNS_r: S-adenosylhomocysteine nucleosidase reversible | S-Adenosyl-L-homocysteine + Water ⇌ Adenine + S-Ribosyl-L-homocysteine | cytosol | 3.2.2.9 | (BTHUR0011_RS11630 or BTHUR0011_RS21090) and (BTHUR0011_RS21090 or BTHUR0011_RS11630) | -
RHCCE: S-ribosylhomocysteine cleavage enzyme | S-Ribosyl-L-homocysteine → 4,5-dihydroxy-2,3-pentanedione + L-homocysteine | cytosol | 4.4.1.21 | BTHUR0011_RS22980 | -
AHSERL3: O-Acetyl-L-homoserine acetate-lyase | O-Acetyl-L-homoserine + Reduced thioredoxin + thiosulfate(2-) ⇌ Acetate + proton + L-homocysteine + Sulfite + Oxidized thioredoxin | cytosol | 2.5.1.49 | BTHUR0011_RS25475 or BTHUR0011_RS20400 | -
CYSS3r: cysteine synthase (Thiosulfate) | O-Acetyl-L-serine + Reduced thioredoxin + thiosulfate(2-) ⇌ Acetate + L-cysteine + proton + Sulfite + Oxidized thioredoxin | cytosol | 2.5.1.47 | BTHUR0011_RS08345 or BTHUR0011_RS00140 | -
CYSDS: Cysteine Desulfhydrase | L-cysteine + Water → Hydrogen sulfide + Ammonium + Pyruvate | cytosol | 4.4.1.1 | BTHUR0011_RS21100 or (BTHUR0011_RS20395 or BTHUR0011_RS23695) | -
AHSERL2: O-acetylhomoserine (thiol)-lyase | O-Acetyl-L-homoserine + Hydrogen sulfide → Acetate + proton + L-homocysteine | cytosol | 2.5.1.49 | 527030.3.545.peg | -
CYSTS: Cystathionine Beta-Synthase | L-homocysteine + L-serine → L-cystathionine + Water | cytosol | 4.2.1.22 | 527030.3.1531_5.peg or 527030.3.3162_5.peg or 527030.3.5845_8.peg | -
CYSTGL: Cystathionine G-Lyase | L-cystathionine + Water → 2-Oxobutanoate + L-cysteine + Ammonium | cytosol | 4.4.1.1 | BTHUR0011_RS21100 | -
METB1: O-Acetyl-L-homoserine succinate-lyase (adding cysteine) | O-Acetyl-L-homoserine + L-cysteine → Acetate + L-cystathionine + proton | cytosol | 2.5.1.48 | 527030.3.5693.peg | -
CYSTL: cystathionine b-lyase | L-cystathionine + Water → L-homocysteine + Ammonium + Pyruvate | cytosol | 4.4.1.8 | 527030.3.5692_18.peg | -
METS: Methionine Synthase | 5-Methyltetrahydrofolate + L-homocysteine → proton + L-methionine + 5,6,7,8-Tetrahydrofolate | cytosol | 2.1.1.13 | 527030.3.5695.peg | -
METSOXR1r: L-methionine-S-oxide reductase, reversible | L-Methionine Sulfoxide + Reduced thioredoxin ⇌ Water + L-methionine + Oxidized thioredoxin | cytosol | 1.8.4.13, 1.8.4.14 | BTHUR0011_RS26320 or BTHUR0011_RS08410 | -
MTHPTGHM: 5 methyltetrahydropteroyltriglutamate homocysteine S methyltransferase | 5 Methyltetrahydropteroyltri L glutamate + L-homocysteine → L-methionine + Tetrahydropteroyltri L glutamate | cytosol | 2.1.1.14 | 527030.3.5521_18.peg | -
SHSL1r: O-succinylhomoserine lyase reversible | L-cysteine + O-Succinyl-L-homoserine ⇌ L-cystathionine + proton + Succinate | cytosol | 4.2.99.9 | BTHUR0011_RS20400 | -
CYSS: cysteine synthase | O-Acetyl-L-serine + Hydrogen sulfide → Acetate + L-cysteine + proton | cytosol | 2.5.1.47 | 527030.3.1531_5.peg or 527030.3.3162_5.peg or 527030.3.5845_8.peg | -
SHSL2: O-succinylhomoserine lyase (H2S), irreversible | Hydrogen sulfide + O-Succinyl-L-homoserine → proton + L-homocysteine + Succinate | cytosol | 4.2.99.9 | BTHUR0011_RS25475 | -
HSERTA: homoserine O-trans-acetylase | Acetyl-CoA + L-homoserine ⇌ O-Acetyl-L-homoserine + Coenzyme A | cytosol | 2.3.1.31 | 527030.3.6181.peg | -
HSST: homoserine O-succinyltransferase | L-homoserine + Succinyl-CoA → Coenzyme A + O-Succinyl-L-homoserine | cytosol | 2.3.1.46 | 527030.3.546.peg | -
SHSL4: O-succinylhomoserine lyase (elimination) | Water + O-Succinyl-L-homoserine → 2-Oxobutanoate + proton + Ammonium + Succinate | cytosol | - | BTHUR0011_RS20400 | -
RE3009C | Phosphoadenosine phosphosulfate + Reduced thioredoxin → 2 proton + adenosine 3,5-bismonophosphate(4-) + Sulfite + Oxidized thioredoxin | cytosol | - | BTHUR0011_RS06630 and BTHUR0011_RS06630 | -
SERATi: Serine acetyltransferase (EC 2.3.1.30) | Acetyl-CoA + L-serine → O-Acetyl-L-serine + Coenzyme A | cytosol | 2.3.1.30 | 527030.3.2518_1.peg or 527030.3.5544_3.peg | -
r0060: L-Serine Ammonia-Lyase Ec:4.3.1.17 | L-serine → Ammonium + Pyruvate | cytosol | 4.3.1.17 | (BTHUR0011_RS18835 or BTHUR0011_RS27930 or BTHUR0011_RS30230) and (BTHUR0011_RS27925 or BTHUR0011_RS18840) | -

Genes: BTHUR0011_RS19530, BTHUR0011_RS11630, BTHUR0011_RS21090, 527030.3.545.peg, BTHUR0011_RS25475, BTHUR0011_RS20400, BTHUR0011_RS21085, BTHUR0011_RS21100, BTHUR0011_RS20395, BTHUR0011_RS23695, 527030.3.1531_5.peg, 527030.3.3162_5.peg, 527030.3.5845_8.peg, BTHUR0011_RS08345, BTHUR0011_RS00140, 527030.3.5692_18.peg, BTHUR0011_RS19340, BTHUR0011_RS19350, BTHUR0011_RS19355, 527030.3.6181.peg, 527030.3.546.peg, BTHUR0011_RS23145, 527030.3.5693.peg, 527030.3.5695.peg, BTHUR0011_RS26320, BTHUR0011_RS08410, 527030.3.5521_18.peg, BTHUR0011_RS06630, BTHUR0011_RS22980, 527030.3.2518_1.peg, 527030.3.5544_3.peg, BTHUR0011_RS19360, BTHUR0011_RS18835, BTHUR0011_RS27930, BTHUR0011_RS30230, BTHUR0011_RS27925, BTHUR0011_RS18840